A KEGG organism pathway
Organism: Antiquaquibacter oligotrophicus (Prokaryotes > Bacteria > Actinomycetota > Antiquaquibacter) (part 2 of 6)
Genes are placed on KEGG's reference pathway by orthology. The organism may not use every step.

## Reaction sequence 12
5) N-Acetylornithine <=> L-Ornithine. N-Acetylornithine + H2O <=> Acetate + L-Ornithine (R00669, EC 3.5.1.16). Catalysed by acetylornithine deacetylase: LH407_13870. Alternatively: N-Acetylornithine + L-Glutamate <=> L-Ornithine + N-Acetyl-L-glutamate (R02282, EC 2.3.1.35). Catalysed by glutamate N-acetyltransferase / amino-acid N-acetyltransferase: argJ.

## Reaction sequence 13
1) L-Aspartate <=> 4-Phospho-L-aspartate. Reaction R00480 (LH407_09755), as in step 1 of reaction sequence 7.
2) 4-Phospho-L-aspartate <=> L-Aspartate 4-semialdehyde. Reaction R02291 (LH407_09760), as in step 2 of reaction sequence 7.
3) L-Aspartate 4-semialdehyde <=> L-Homoserine. L-Homoserine + NAD+ <=> L-Aspartate 4-semialdehyde + NADH + H+ (R01773, EC 1.1.1.3). Catalysed by homoserine dehydrogenase: LH407_02395. Alternatively: L-Homoserine + NADP+ <=> L-Aspartate 4-semialdehyde + NADPH + H+ (R01775, EC 1.1.1.3). Catalysed by homoserine dehydrogenase: LH407_02395.
4) L-Homoserine <=> O-Phospho-L-homoserine. ATP + L-Homoserine <=> ADP + O-Phospho-L-homoserine (R01771, EC 2.7.1.39). Catalysed by homoserine kinase: thrB (LH407_02385).
5) O-Phospho-L-homoserine <=> L-Threonine. O-Phospho-L-homoserine + H2O <=> L-Threonine + Orthophosphate (R01466, EC 4.2.3.1). Catalysed by threonine synthase: thrC (LH407_02390).

## Reaction sequence 14
1) UDP <=> dUDP. Reaction R02018 (LH407_03970, LH407_03965), as in step 7 of reaction sequence 9.
2) dUDP <=> dUTP. Reaction R02331 (ndk), as in step 8 of reaction sequence 9.
3) dUTP <=> dUMP. dUTP + H2O <=> dUMP + Diphosphate (R02100, EC 3.6.1.23). Catalysed by dUTP diphosphatase: dut (LH407_14080).
4) dUMP <=> dTMP. 5,10-Methylenetetrahydrofolate + dUMP + NADPH + H+ <=> Tetrahydrofolate + dTMP + NADP+ (R06613, EC 2.1.1.148). Catalysed by thymidylate synthase (FAD): thyX (LH407_01700).
5) dTMP <=> dTDP. ATP + dTMP <=> ADP + dTDP (R02094, EC 2.7.4.9). Catalysed by dTMP kinase: tmk (LH407_10030).
6) dTDP <=> dTTP. ATP + dTDP <=> ADP + dTTP (R02093, EC 2.7.4.6). Catalysed by nucleoside-diphosphate kinase: ndk.

## Reaction sequence 15
1) Ammonia <=> L-Glutamine. ATP + L-Glutamate + Ammonia <=> ADP + Orthophosphate + L-Glutamine (R00253, EC 6.3.1.2). Catalysed by glutamine synthetase: LH407_11055, LH407_13945, glnA (LH407_13960).
2) L-Glutamine <=> Carbamoyl phosphate. 2 ATP + L-Glutamine + HCO3- + H2O <=> 2 ADP + Orthophosphate + L-Glutamate + Carbamoyl phosphate (R00575, EC 6.3.5.5). Catalysed by carbamoyl-phosphate synthase large subunit: carB (LH407_00200), LH407_09490; carbamoyl-phosphate synthase small subunit: carA (LH407_00195).
3) Carbamoyl phosphate <=> L-Citrulline. Carbamoyl phosphate + L-Ornithine <=> Orthophosphate + L-Citrulline (R01398, EC 2.1.3.3). Catalysed by ornithine carbamoyltransferase: argF (LH407_01500).
4) L-Citrulline <=> N-(L-Arginino)succinate. ATP + L-Citrulline + L-Aspartate <=> AMP + Diphosphate + N-(L-Arginino)succinate (R01954, EC 6.3.4.5). Catalysed by argininosuccinate synthase: argG (LH407_00845).
5) N-(L-Arginino)succinate <=> L-Arginine. N-(L-Arginino)succinate <=> Fumarate + L-Arginine (R01086, EC 4.3.2.1). Catalysed by argininosuccinate lyase: argH (LH407_01490).
6) L-Arginine <=> CO2 + Ammonia. L-Arginine + 2 H2O <=> L-Ornithine + CO2 + 2 Ammonia (R13308, EC 3.5.3.27). Catalysed by arginine dihydrolase: LH407_08010.

## Reaction sequence 16
1) IMP <=> Xanthosine 5'-phosphate. IMP + NAD+ + H2O <=> Xanthosine 5'-phosphate + NADH + H+ (R01130, EC 1.1.1.205). Catalysed by IMP dehydrogenase: LH407_05280, guaB (LH407_05295).
2) Xanthosine 5'-phosphate <=> GMP. ATP + Xanthosine 5'-phosphate + Ammonia <=> AMP + Diphosphate + GMP (R01230, EC 6.3.5.2). Catalysed by GMP synthase (glutamine-hydrolysing): guaA (LH407_05250). Alternatively: ATP + Xanthosine 5'-phosphate + L-Glutamine + H2O <=> AMP + Diphosphate + GMP + L-Glutamate (R01231, EC 6.3.5.2). Catalysed by GMP synthase (glutamine-hydrolysing): guaA.
3) GMP <=> GDP. ATP + GMP <=> ADP + GDP (R00332, EC 2.7.4.8). Catalysed by guanylate kinase: gmk (LH407_00210).
4) GDP <=> GTP. ATP + GDP <=> ADP + GTP (R00330, EC 2.7.4.6). Catalysed by nucleoside-diphosphate kinase: ndk.

## Reaction sequence 17
1) UMP <=> UDP. ATP + UMP <=> ADP + UDP (R00158, EC 2.7.4.22). Catalysed by uridylate kinase: pyrH (LH407_12190).
2) UDP <=> UTP. ATP + UDP <=> ADP + UTP (R00156, EC 2.7.4.6). Catalysed by nucleoside-diphosphate kinase: ndk.
3) UTP <=> CTP. ATP + UTP + Ammonia <=> ADP + Orthophosphate + CTP (R00571, EC 6.3.4.2). Catalysed by CTP synthase: LH407_01420. Alternatively: ATP + UTP + L-Glutamine + H2O <=> ADP + Orthophosphate + CTP + L-Glutamate (R00573, EC 6.3.4.2). Catalysed by CTP synthase: LH407_01420.
4) CTP <=> CDP. ATP + CDP <=> ADP + CTP (R00570, EC 2.7.4.6). Catalysed by nucleoside-diphosphate kinase: ndk.

## Reaction sequence 18
1) L-Aspartate <=> Iminoaspartate. L-Aspartate + Oxygen <=> Iminoaspartate + Hydrogen peroxide (R00481, EC 1.4.3.16). Catalysed by L-aspartate oxidase: nadB (LH407_13595).
2) Iminoaspartate <=> Quinolinate. Quinolinate + 2 H2O + Orthophosphate <=> Iminoaspartate + Glycerone phosphate (R04292, EC 2.5.1.72). Catalysed by quinolinate synthase: nadA (LH407_13590).
3) Quinolinate <=> Nicotinate D-ribonucleotide. Nicotinate D-ribonucleotide + Diphosphate + CO2 <=> Quinolinate + 5-Phospho-alpha-D-ribose 1-diphosphate (R03348, EC 2.4.2.19). Catalysed by nicotinate-nucleotide pyrophosphorylase (carboxylating): nadC (LH407_13600).
4) Nicotinate D-ribonucleotide <=> Deamino-NAD+. ATP + Nicotinate D-ribonucleotide <=> Diphosphate + Deamino-NAD+ (R03005, EC 2.7.7.1, 2.7.7.18). Catalysed by nicotinate-nucleotide adenylyltransferase: nadD (LH407_13170); HTH-type transcriptional regulator, transcriptional repressor of NAD biosynthesis genes: LH407_06890.
5) Deamino-NAD+ <=> NAD+. ATP + Deamino-NAD+ + Ammonia <=> AMP + Diphosphate + NAD+ (R00189, EC 6.3.1.5). Catalysed by NAD+ synthase: nadE (LH407_02915).

## Reaction sequence 19
1) Pantothenate <=> D-4'-Phosphopantothenate. ATP + Pantothenate <=> ADP + D-4'-Phosphopantothenate (R03018, EC 2.7.1.33). Catalysed by type I pantothenate kinase: coaA (LH407_05395).
2) D-4'-Phosphopantothenate <=> (R)-4'-Phosphopantothenoyl-L-cysteine. CTP + D-4'-Phosphopantothenate + L-Cysteine <=> CMP + Diphosphate + (R)-4'-Phosphopantothenoyl-L-cysteine (R04231, EC 6.3.2.5). Catalysed by phosphopantothenoylcysteine decarboxylase / phosphopantothenate---cysteine ligase: coaBC (LH407_00220).
3) (R)-4'-Phosphopantothenoyl-L-cysteine <=> Pantetheine 4'-phosphate. (R)-4'-Phosphopantothenoyl-L-cysteine <=> Pantetheine 4'-phosphate + CO2 (R03269, EC 4.1.1.36). Catalysed by phosphopantothenoylcysteine decarboxylase / phosphopantothenate---cysteine ligase: coaBC.
4) Pantetheine 4'-phosphate <=> Dephospho-CoA. ATP + Pantetheine 4'-phosphate <=> Diphosphate + Dephospho-CoA (R03035, EC 2.7.7.3). Catalysed by pantetheine-phosphate adenylyltransferase: coaD (LH407_11810).
5) Dephospho-CoA <=> CoA. ATP + Dephospho-CoA <=> ADP + CoA (R00130, EC 2.7.1.24). Catalysed by dephospho-CoA kinase: coaE (LH407_00385).

## Reaction sequence 20
1) L-Methionine <=> S-Adenosyl-L-methionine. Orthophosphate + Diphosphate + S-Adenosyl-L-methionine <=> ATP + L-Methionine + H2O (R00177, EC 2.5.1.6). Catalysed by S-adenosylmethionine synthetase: metK (LH407_00225).
2) S-Adenosyl-L-methionine <=> S-Adenosyl-L-homocysteine. S-Adenosyl-L-methionine + DNA cytosine <=> S-Adenosyl-L-homocysteine + 5-Methylcytosine in DNA (R04858, EC 2.1.1.37). Catalysed by DNA (cytosine-5)-methyltransferase 1: LH407_06995.
3) S-Adenosyl-L-homocysteine <=> L-Homocysteine. S-Adenosyl-L-homocysteine + H2O <=> Adenosine + L-Homocysteine (R00192, EC 3.13.2.1). Catalysed by adenosylhomocysteinase: LH407_10410, ahcY (LH407_10850).
4) L-Serine + L-Homocysteine <=> L-Cystathionine. L-Serine + L-Homocysteine <=> L-Cystathionine + H2O (R01290, EC 4.2.1.22). Catalysed by cystathionine beta-synthase: LH407_09555.

## Reaction sequence 21
1) IMP <=> N6-(1,2-Dicarboxyethyl)-AMP. GTP + IMP + L-Aspartate <=> GDP + Orthophosphate + N6-(1,2-Dicarboxyethyl)-AMP (R01135, EC 6.3.4.4). Catalysed by adenylosuccinate synthase: LH407_06645.
2) N6-(1,2-Dicarboxyethyl)-AMP <=> AMP. N6-(1,2-Dicarboxyethyl)-AMP <=> Fumarate + AMP (R01083, EC 4.3.2.2). Catalysed by adenylosuccinate lyase: purB.
3) AMP <=> ADP. ATP + AMP <=> 2 ADP (R00127, EC 2.7.4.3). Catalysed by adenylate kinase: LH407_05465.
4) ADP <=> ATP. ATP + NDP <=> ADP + Nucleoside triphosphate (R00331, EC 2.7.4.6). Catalysed by nucleoside-diphosphate kinase: ndk.

## Reaction sequence 22
1) alpha-D-Glucose <=> alpha-D-Glucose 6-phosphate. Reaction R01786 (LH407_01060, LH407_02045), as in step 1 of reaction sequence 5. Alternatively: Reaction R02189 (LH407_13840), as in step 1 of reaction sequence 5.
2) alpha-D-Glucose 6-phosphate <=> D-Glucose 1-phosphate. D-Glucose 1-phosphate <=> alpha-D-Glucose 6-phosphate (R00959, EC 5.4.2.2). Catalysed by phosphoglucomutase: pgm (LH407_08225).
3) D-Glucose 1-phosphate <=> UDP-glucose. UTP + D-Glucose 1-phosphate <=> Diphosphate + UDP-glucose (R00289, EC 2.7.7.9). Catalysed by UTP--glucose-1-phosphate uridylyltransferase: galU (LH407_04145).

## Reaction sequence 23
1) Glycine + Lipoylprotein <=> [Protein]-S8-aminomethyldihydrolipoyllysine + CO2 (R03425, EC 1.4.4.2). Catalysed by glycine cleavage system P protein (glycine dehydrogenase): gcvP (LH407_03215).
2) [Protein]-S8-aminomethyldihydrolipoyllysine + Tetrahydrofolate <=> Dihydrolipoylprotein + 5,10-Methylenetetrahydrofolate + Ammonia (R04125, EC 2.1.2.10). Catalysed by glycine cleavage system T protein (aminomethyltransferase): gcvT (LH407_03225).
3) Dihydrolipoylprotein <=> Lipoylprotein. Dihydrolipoylprotein + NAD+ <=> Lipoylprotein + NADH + H+ (R03815, EC 1.8.1.4). Catalysed by dihydrolipoyl dehydrogenase: lpdA.
4) From the substrate of step 2: Glycine + Tetrahydrofolate <=> Ammonia + 5,10-Methylenetetrahydrofolate. Glycine + Tetrahydrofolate + NAD+ <=> 5,10-Methylenetetrahydrofolate + Ammonia + CO2 + NADH + H+ (R01221, EC 1.4.1.27). Catalysed by glycine cleavage system P protein (glycine dehydrogenase): gcvP; dihydrolipoyl dehydrogenase: lpdA; glycine cleavage system T protein (aminomethyltransferase): gcvT; glycine cleavage system H protein: gcvH (LH407_03220).

## Reaction sequence 24
1) D-Galactose <=> alpha-D-Galactose (R10619, EC 5.1.3.3). Catalysed by aldose 1-epimerase: LH407_05020.
2) alpha-D-Galactose <=> alpha-D-Galactose 1-phosphate. ATP + alpha-D-Galactose <=> ADP + alpha-D-Galactose 1-phosphate (R01092, EC 2.7.1.6). Catalysed by galactokinase: galK (LH407_05035).
3) alpha-D-Galactose 1-phosphate + UDP-glucose <=> UDP-alpha-D-galactose + D-Glucose 1-phosphate. UDP-glucose + alpha-D-Galactose 1-phosphate <=> D-Glucose 1-phosphate + UDP-alpha-D-galactose (R00955, EC 2.7.7.12). Catalysed by UDPglucose--hexose-1-phosphate uridylyltransferase: galT (LH407_05030).
4) UDP-alpha-D-galactose <=> UDP-glucose. UDP-glucose <=> UDP-alpha-D-galactose (R00291, EC 5.1.3.2). Catalysed by UDP-glucose 4-epimerase: galE (LH407_10575), galE (LH407_10815).

## Reaction sequence 25
1) 3-Methyl-2-oxobutanoic acid + Acetyl-CoA <=> alpha-Isopropylmalate. alpha-Isopropylmalate + CoA <=> Acetyl-CoA + 3-Methyl-2-oxobutanoic acid + H2O (R01213, EC 2.3.3.13). Catalysed by 2-isopropylmalate synthase: leuA (LH407_13550).
2) alpha-Isopropylmalate => (2R,3S)-3-Isopropylmalate. alpha-Isopropylmalate <=> 2-Isopropylmaleate + H2O (R03968, EC 4.2.1.33). Catalysed by 3-isopropylmalate/(R)-2-methylmalate dehydratase large subunit: leuC (LH407_11755); 3-isopropylmalate/(R)-2-methylmalate dehydratase small subunit: leuD (LH407_11760). Then: (2R,3S)-3-Isopropylmalate <=> 2-Isopropylmaleate + H2O (R04001, EC 4.2.1.33). Catalysed by 3-isopropylmalate/(R)-2-methylmalate dehydratase large subunit: leuC; 3-isopropylmalate/(R)-2-methylmalate dehydratase small subunit: leuD.
3) (2R,3S)-3-Isopropylmalate <=> 4-Methyl-2-oxopentanoate. (2R,3S)-3-Isopropylmalate + NAD+ <=> (2S)-2-Isopropyl-3-oxosuccinate + NADH + H+ (R04426, EC 1.1.1.85). Catalysed by 3-isopropylmalate dehydrogenase: LH407_11560. Then: 4-Methyl-2-oxopentanoate + CO2 <=> (2S)-2-Isopropyl-3-oxosuccinate (R01652). Non-enzymatic.

## Reaction sequence 26
1) 3-Phospho-D-glycerate <=> 3-Phosphonooxypyruvate. 3-Phospho-D-glycerate + NAD+ <=> 3-Phosphonooxypyruvate + NADH + H+ (R01513, EC 1.1.1.95). Catalysed by D-3-phosphoglycerate dehydrogenase / 2-oxoglutarate reductase: LH407_08710, serA (LH407_11550).
2) 3-Phosphonooxypyruvate <=> O-Phospho-L-serine. O-Phospho-L-serine + 2-Oxoglutarate <=> 3-Phosphonooxypyruvate + L-Glutamate (R04173, EC 2.6.1.52). Catalysed by phosphoserine aminotransferase: serC (LH407_04345).
3) O-Phospho-L-serine <=> L-Serine. O-Phospho-L-serine + H2O <=> L-Serine + Orthophosphate (R00582, EC 3.1.3.3). Catalysed by phosphoserine phosphatase: serB (LH407_00540).

## Reaction sequence 27
1) Dimethylallyl diphosphate + Isopentenyl diphosphate <=> Geranyl diphosphate. Dimethylallyl diphosphate + Isopentenyl diphosphate <=> Diphosphate + Geranyl diphosphate (R01658, EC 2.5.1.1). Catalysed by geranylgeranyl diphosphate synthase, type I: LH407_01030, LH407_01915; geranylgeranyl diphosphate synthase, type II: LH407_06785.
2) Geranyl diphosphate + Isopentenyl diphosphate <=> trans,trans-Farnesyl diphosphate. Geranyl diphosphate + Isopentenyl diphosphate <=> Diphosphate + trans,trans-Farnesyl diphosphate (R02003, EC 2.5.1.10). Catalysed by geranylgeranyl diphosphate synthase, type I: LH407_01030, LH407_01915; geranylgeranyl diphosphate synthase, type II: LH407_06785.
3) trans,trans-Farnesyl diphosphate + Isopentenyl diphosphate <=> Geranylgeranyl diphosphate. trans,trans-Farnesyl diphosphate + Isopentenyl diphosphate <=> Diphosphate + Geranylgeranyl diphosphate (R02061, EC 2.5.1.29). Catalysed by geranylgeranyl diphosphate synthase, type I: LH407_01030, LH407_01915; geranylgeranyl diphosphate synthase, type II: LH407_06785.

## Reaction sequence 28
1) L-Glutamate <=> L-Glutamyl 5-phosphate. ATP + L-Glutamate <=> ADP + L-Glutamyl 5-phosphate (R00239, EC 2.7.2.11). Catalysed by glutamate 5-kinase: proB (LH407_13155).
2) L-Glutamyl 5-phosphate <=> L-Glutamate 5-semialdehyde. L-Glutamate 5-semialdehyde + Orthophosphate + NADP+ <=> L-Glutamyl 5-phosphate + NADPH + H+ (R03313, EC 1.2.1.41). Catalysed by glutamate-5-semialdehyde dehydrogenase: LH407_13160.
3) L-Glutamate 5-semialdehyde <=> (S)-1-Pyrroline-5-carboxylate. L-Glutamate 5-semialdehyde <=> (S)-1-Pyrroline-5-carboxylate + H2O (R03314). Non-enzymatic.
4) (S)-1-Pyrroline-5-carboxylate <=> L-Proline. L-Proline + NADP+ <=> (S)-1-Pyrroline-5-carboxylate + NADPH + H+ (R01251, EC 1.5.1.2). Catalysed by pyrroline-5-carboxylate reductase: proC (LH407_08895).

## Reaction sequence 29
1) D-Fructose 6-phosphate <=> D-Mannose 6-phosphate. D-Mannose 6-phosphate <=> D-Fructose 6-phosphate (R00772, EC 5.3.1.8). Catalysed by mannose-6-phosphate isomerase: manA (LH407_10730).
2) D-Mannose 6-phosphate <=> D-Mannose 1-phosphate (R01818, EC 5.4.2.8). Catalysed by phosphomannomutase: LH407_10435.
3) D-Mannose 1-phosphate <=> GDP-mannose. GTP + D-Mannose 1-phosphate <=> Diphosphate + GDP-mannose (R00885, EC 2.7.7.13). Catalysed by mannose-1-phosphate guanylyltransferase: LH407_10365.

## Reaction sequence 30
1) Acetyl-CoA <=> Acetyl phosphate. Acetyl-CoA + Orthophosphate <=> CoA + Acetyl phosphate (R00230, EC 2.3.1.8). Catalysed by phosphate acetyltransferase: pta (LH407_09730).
2) Acetyl phosphate <=> Acetate. ATP + Acetate <=> ADP + Acetyl phosphate (R00315, EC 2.7.2.1). Catalysed by acetate kinase: LH407_09735.

## Reaction sequence 31
1) L-Proline <=> (S)-1-Pyrroline-5-carboxylate. L-Proline + Quinone <=> (S)-1-Pyrroline-5-carboxylate + Hydroquinone (R01253, EC 1.5.5.2). Catalysed by RHH-type transcriptional regulator, proline utilization regulon repressor / proline dehydrogenase / delta 1-pyrroline-5-carboxylate dehydrogenase: LH407_07995.
2) (S)-1-Pyrroline-5-carboxylate <=> L-Glutamate 5-semialdehyde. L-Glutamate 5-semialdehyde <=> (S)-1-Pyrroline-5-carboxylate + H2O (R03314). Non-enzymatic.
3) L-Glutamate 5-semialdehyde <=> L-Glutamate. L-Glutamate 5-semialdehyde + NADP+ + H2O <=> L-Glutamate + NADPH + H+ (R13148, EC 1.2.1.88). Catalysed by RHH-type transcriptional regulator, proline utilization regulon repressor / proline dehydrogenase / delta 1-pyrroline-5-carboxylate dehydrogenase: LH407_07995.

## Reaction sequence 32
1) GDP-mannose <=> GDP-4-dehydro-6-deoxy-D-mannose. GDP-mannose <=> GDP-4-dehydro-6-deoxy-D-mannose + H2O (R00888, EC 4.2.1.47). Catalysed by GDPmannose 4,6-dehydratase: LH407_10695, LH407_10700.
2) GDP-4-dehydro-6-deoxy-D-mannose <=> GDP-L-fucose. GDP-L-fucose + NADP+ <=> GDP-4-dehydro-6-deoxy-D-mannose + NADPH + H+ (R05692, EC 1.1.1.271). Catalysed by GDP-L-fucose synthase: LH407_09865.

## Reaction sequence 33 (genes listed for only part of it)
1) Palmitoyl-CoA <=> trans-Hexadec-2-enoyl-CoA. Palmitoyl-CoA + FAD <=> trans-Hexadec-2-enoyl-CoA + FADH2 (R01279, EC 1.3.3.6). Catalysed by acyl-CoA oxidase: LH407_06220.
2) trans-Hexadec-2-enoyl-CoA <=> (S)-3-Hydroxyhexadecanoyl-CoA. (S)-3-Hydroxyhexadecanoyl-CoA <=> trans-Hexadec-2-enoyl-CoA + H2O (R04738, EC 4.2.1.17). Catalysed by enoyl-CoA hydratase: LH407_11695.
3) (S)-3-Hydroxyhexadecanoyl-CoA <=> 3-Oxopalmitoyl-CoA. Reaction R04737. No gene is listed for this step.
4) 3-Oxopalmitoyl-CoA <=> Tetradecanoyl-CoA + Acetyl-CoA. Tetradecanoyl-CoA + Acetyl-CoA <=> CoA + 3-Oxopalmitoyl-CoA (R03991, EC 2.3.1.16). Catalysed by acetyl-CoA acyltransferase: LH407_14110.
5) Tetradecanoyl-CoA <=> trans-Tetradec-2-enoyl-CoA. Tetradecanoyl-CoA + FAD <=> trans-Tetradec-2-enoyl-CoA + FADH2 (R03990, EC 1.3.3.6). Catalysed by acyl-CoA oxidase: LH407_06220.
6) trans-Tetradec-2-enoyl-CoA <=> (S)-3-Hydroxytetradecanoyl-CoA. (S)-3-Hydroxytetradecanoyl-CoA <=> trans-Tetradec-2-enoyl-CoA + H2O (R04740, EC 4.2.1.17). Catalysed by enoyl-CoA hydratase: LH407_11695.
7) (S)-3-Hydroxytetradecanoyl-CoA <=> 3-Oxotetradecanoyl-CoA. Reaction R04739. No gene is listed for this step.
8) 3-Oxotetradecanoyl-CoA <=> Lauroyl-CoA + Acetyl-CoA. Lauroyl-CoA + Acetyl-CoA <=> CoA + 3-Oxotetradecanoyl-CoA (R03858, EC 2.3.1.16). Catalysed by acetyl-CoA acyltransferase: LH407_14110.
9) Lauroyl-CoA <=> 2-trans-Dodecenoyl-CoA. Lauroyl-CoA + FAD <=> 2-trans-Dodecenoyl-CoA + FADH2 (R03857, EC 1.3.3.6). Catalysed by acyl-CoA oxidase: LH407_06220.
10) 2-trans-Dodecenoyl-CoA <=> (S)-3-Hydroxydodecanoyl-CoA. (S)-3-Hydroxydodecanoyl-CoA <=> 2-trans-Dodecenoyl-CoA + H2O (R04170, EC 4.2.1.17). Catalysed by enoyl-CoA hydratase: LH407_11695.
11) (S)-3-Hydroxydodecanoyl-CoA <=> 3-Oxododecanoyl-CoA. Reaction R04741. No gene is listed for this step.
12) 3-Oxododecanoyl-CoA <=> Decanoyl-CoA + Acetyl-CoA. Decanoyl-CoA + Acetyl-CoA <=> CoA + 3-Oxododecanoyl-CoA (R04742, EC 2.3.1.16). Catalysed by acetyl-CoA acyltransferase: LH407_14110.
13) Decanoyl-CoA <=> trans-Dec-2-enoyl-CoA. Decanoyl-CoA + FAD <=> trans-Dec-2-enoyl-CoA + FADH2 (R04754, EC 1.3.3.6). Catalysed by acyl-CoA oxidase: LH407_06220.
14) trans-Dec-2-enoyl-CoA <=> (S)-Hydroxydecanoyl-CoA. (S)-Hydroxydecanoyl-CoA <=> trans-Dec-2-enoyl-CoA + H2O (R04744, EC 4.2.1.17). Catalysed by enoyl-CoA hydratase: LH407_11695.
15) (S)-Hydroxydecanoyl-CoA <=> 3-Oxodecanoyl-CoA. Reaction R04743. No gene is listed for this step.
16) 3-Oxodecanoyl-CoA <=> Octanoyl-CoA + Acetyl-CoA. Octanoyl-CoA + Acetyl-CoA <=> CoA + 3-Oxodecanoyl-CoA (R03778, EC 2.3.1.16). Catalysed by acetyl-CoA acyltransferase: LH407_14110.
17) Octanoyl-CoA <=> trans-Oct-2-enoyl-CoA. Octanoyl-CoA + FAD <=> trans-Oct-2-enoyl-CoA + FADH2 (R03777, EC 1.3.3.6). Catalysed by acyl-CoA oxidase: LH407_06220.
18) trans-Oct-2-enoyl-CoA <=> (S)-3-Hydroxyoctanoyl-CoA. (S)-3-Hydroxyoctanoyl-CoA <=> trans-Oct-2-enoyl-CoA + H2O (R04746, EC 4.2.1.17). Catalysed by enoyl-CoA hydratase: LH407_11695.
19) (S)-3-Hydroxyoctanoyl-CoA <=> 3-Oxooctanoyl-CoA. Reaction R04745. No gene is listed for this step.
20) 3-Oxooctanoyl-CoA <=> Hexanoyl-CoA + Acetyl-CoA. Hexanoyl-CoA + Acetyl-CoA <=> CoA + 3-Oxooctanoyl-CoA (R04747, EC 2.3.1.16). Catalysed by acetyl-CoA acyltransferase: LH407_14110.
21) Hexanoyl-CoA <=> trans-Hex-2-enoyl-CoA. Hexanoyl-CoA + FAD <=> trans-Hex-2-enoyl-CoA + FADH2 (R04751, EC 1.3.3.6). Catalysed by acyl-CoA oxidase: LH407_06220.
22) trans-Hex-2-enoyl-CoA <=> (S)-Hydroxyhexanoyl-CoA. (S)-Hydroxyhexanoyl-CoA <=> trans-Hex-2-enoyl-CoA + H2O (R04749, EC 4.2.1.17). Catalysed by enoyl-CoA hydratase: LH407_11695.
23) (S)-Hydroxyhexanoyl-CoA <=> 3-Oxohexanoyl-CoA. Reaction R04748. No gene is listed for this step.
24) 3-Oxohexanoyl-CoA <=> Butanoyl-CoA + Acetyl-CoA. Acetyl-CoA + Butanoyl-CoA <=> CoA + 3-Oxohexanoyl-CoA (R01177, EC 2.3.1.16). Catalysed by acetyl-CoA acyltransferase: LH407_14110.
25) Butanoyl-CoA <=> Crotonoyl-CoA. Butanoyl-CoA + FAD <=> FADH2 + Crotonoyl-CoA (R01175, EC 1.3.3.6). Catalysed by acyl-CoA oxidase: LH407_06220.
26) Crotonoyl-CoA <=> (S)-3-Hydroxybutanoyl-CoA. (S)-3-Hydroxybutanoyl-CoA <=> Crotonoyl-CoA + H2O (R03026, EC 4.2.1.17). Catalysed by enoyl-CoA hydratase: LH407_11695.
27) (S)-3-Hydroxybutanoyl-CoA <=> Acetoacetyl-CoA. Reaction R01975. No gene is listed for this step.
28) Acetoacetyl-CoA <=> Acetyl-CoA. 2 Acetyl-CoA <=> CoA + Acetoacetyl-CoA (R00238, EC 2.3.1.16). Catalysed by acetyl-CoA acyltransferase: LH407_14110.

## Reaction sequence 34 (genes listed for only part of it)
1) GTP <=> Formamidopyrimidine nucleoside triphosphate. GTP + H2O <=> Formamidopyrimidine nucleoside triphosphate (R00428, EC 3.5.4.16). Catalysed by GTP cyclohydrolase IA: folE (LH407_05995).
2) Formamidopyrimidine nucleoside triphosphate <=> 2,5-Diaminopyrimidine nucleoside triphosphate. Formamidopyrimidine nucleoside triphosphate + H2O <=> 2,5-Diaminopyrimidine nucleoside triphosphate + Formate (R05046, EC 3.5.4.16). Catalysed by GTP cyclohydrolase IA: folE.
3) 2,5-Diaminopyrimidine nucleoside triphosphate <=> 2,5-Diamino-6-(5'-triphosphoryl-3',4'-trihydroxy-2'-oxopentyl)-amino-4-oxopyrimidine (R05048, EC 3.5.4.16). Catalysed by GTP cyclohydrolase IA: folE.
4) 2,5-Diamino-6-(5'-triphosphoryl-3',4'-trihydroxy-2'-oxopentyl)-amino-4-oxopyrimidine <=> 7,8-Dihydroneopterin 3'-triphosphate. 7,8-Dihydroneopterin 3'-triphosphate + H2O <=> 2,5-Diamino-6-(5'-triphosphoryl-3',4'-trihydroxy-2'-oxopentyl)-amino-4-oxopyrimidine (R04639, EC 3.5.4.16). Catalysed by GTP cyclohydrolase IA: folE.
5) 7,8-Dihydroneopterin 3'-triphosphate <=> Dihydroneopterin phosphate. Reaction R04638. No gene is listed for this step.
6) Dihydroneopterin phosphate <=> 7,8-Dihydroneopterin. Reaction R04621. No gene is listed for this step.
7) 7,8-Dihydroneopterin <=> 6-(Hydroxymethyl)-7,8-dihydropterin. 7,8-Dihydroneopterin <=> Glycolaldehyde + 6-(Hydroxymethyl)-7,8-dihydropterin (R03504, EC 4.1.2.25). Catalysed by 7,8-dihydroneopterin aldolase/epimerase/oxygenase: folB (LH407_05985).
8) 6-(Hydroxymethyl)-7,8-dihydropterin <=> 6-Hydroxymethyl-7,8-dihydropterin diphosphate. ATP + 6-(Hydroxymethyl)-7,8-dihydropterin <=> AMP + 6-Hydroxymethyl-7,8-dihydropterin diphosphate (R03503, EC 2.7.6.3). Catalysed by 2-amino-4-hydroxy-6-hydroxymethyldihydropteridine diphosphokinase: folK (LH407_05980).
9) From the product of step 7: 6-(Hydroxymethyl)-7,8-dihydropterin <=> Dihydropteroate. 6-(Hydroxymethyl)-7,8-dihydropterin + 4-Aminobenzoate <=> Dihydropteroate + H2O (R03066, EC 2.5.1.15). Catalysed by dihydropteroate synthase: folP (LH407_05990).
10) From the product of step 8: 6-Hydroxymethyl-7,8-dihydropterin diphosphate <=> Dihydropteroate. 6-Hydroxymethyl-7,8-dihydropterin diphosphate + 4-Aminobenzoate <=> Diphosphate + Dihydropteroate (R03067, EC 2.5.1.15). Catalysed by dihydropteroate synthase: folP.
11) Dihydropteroate <=> Dihydrofolate. ATP + Dihydropteroate + L-Glutamate <=> ADP + Orthophosphate + Dihydrofolate (R02237, EC 6.3.2.12, 6.3.2.17). Catalysed by dihydrofolate synthase / folylpolyglutamate synthase: LH407_13090.
12) Dihydrofolate <=> Tetrahydrofolate. Reaction R00936 or R00939. No gene is listed for this step.

## Reaction sequence 35 (genes listed for only part of it)
1) GTP <=> 2,5-Diamino-6-(5-phospho-D-ribosylamino)pyrimidin-4(3H)-one. GTP + 4 H2O <=> Formate + 2,5-Diamino-6-(5-phospho-D-ribosylamino)pyrimidin-4(3H)-one + 2 Orthophosphate (R00425, EC 3.5.4.25). Catalysed by 3,4-dihydroxy 2-butanone 4-phosphate synthase / GTP cyclohydrolase II: ribA (LH407_10255).
2) 2,5-Diamino-6-(5-phospho-D-ribosylamino)pyrimidin-4(3H)-one <=> 5-Amino-6-(5'-phosphoribosylamino)uracil. 2,5-Diamino-6-(5-phospho-D-ribosylamino)pyrimidin-4(3H)-one + H2O <=> 5-Amino-6-(5'-phosphoribosylamino)uracil + Ammonia (R03459, EC 3.5.4.26). Catalysed by diaminohydroxyphosphoribosylaminopyrimidine deaminase / 5-amino-6-(5-phosphoribosylamino)uracil reductase: ribD (LH407_10265).
3) 5-Amino-6-(5'-phosphoribosylamino)uracil <=> 5-Amino-6-(5'-phospho-D-ribitylamino)uracil. 5-Amino-6-(5'-phospho-D-ribitylamino)uracil + NADP+ <=> 5-Amino-6-(5'-phosphoribosylamino)uracil + NADPH + H+ (R03458, EC 1.1.1.193). Catalysed by diaminohydroxyphosphoribosylaminopyrimidine deaminase / 5-amino-6-(5-phosphoribosylamino)uracil reductase: ribD.
4) 5-Amino-6-(5'-phospho-D-ribitylamino)uracil <=> 5-Amino-6-(1-D-ribitylamino)uracil. Reaction R07280. No gene is listed for this step.
5) New starting compound: D-Ribulose 5-phosphate <=> L-3,4-Dihydroxybutan-2-one 4-phosphate. D-Ribulose 5-phosphate <=> L-3,4-Dihydroxybutan-2-one 4-phosphate + Formate (R07281, EC 4.1.99.12). Catalysed by 3,4-dihydroxy 2-butanone 4-phosphate synthase / GTP cyclohydrolase II: ribA.
6) 5-Amino-6-(1-D-ribitylamino)uracil + L-3,4-Dihydroxybutan-2-one 4-phosphate <=> 6,7-Dimethyl-8-(D-ribityl)lumazine. 5-Amino-6-(1-D-ribitylamino)uracil + L-3,4-Dihydroxybutan-2-one 4-phosphate <=> 6,7-Dimethyl-8-(D-ribityl)lumazine + 2 H2O + Orthophosphate (R04457, EC 2.5.1.78). Catalysed by 6,7-dimethyl-8-ribityllumazine synthase: ribH (LH407_10250).
7) 6,7-Dimethyl-8-(D-ribityl)lumazine <=> Riboflavin. 2 6,7-Dimethyl-8-(D-ribityl)lumazine <=> Riboflavin + 5-Amino-6-(1-D-ribitylamino)uracil (R00066, EC 2.5.1.9). Catalysed by riboflavin synthase: LH407_10260.
8) Riboflavin <=> FMN. ATP + Riboflavin <=> ADP + FMN (R00549, EC 2.7.1.26). Catalysed by riboflavin kinase / FMN adenylyltransferase: LH407_02055.
9) FMN <=> FAD. ATP + FMN <=> Diphosphate + FAD (R00161, EC 2.7.7.2). Catalysed by riboflavin kinase / FMN adenylyltransferase: LH407_02055.

## Reaction sequence 36 (genes listed for only part of it)
1) L-Aspartate <=> 4-Phospho-L-aspartate. Reaction R00480 (LH407_09755), as in step 1 of reaction sequence 7.
2) 4-Phospho-L-aspartate <=> L-Aspartate 4-semialdehyde. Reaction R02291 (LH407_09760), as in step 2 of reaction sequence 7.
3) L-Aspartate 4-semialdehyde <=> L-Homoserine. Reaction R01773 (LH407_02395), as in step 3 of reaction sequence 13. Alternatively: Reaction R01775 (LH407_02395), as in step 3 of reaction sequence 13.
4) L-Homoserine <=> O-Succinyl-L-homoserine. Succinyl-CoA + L-Homoserine <=> CoA + O-Succinyl-L-homoserine (R01777, EC 2.3.1.46). Catalysed by homoserine O-acetyltransferase/O-succinyltransferase: LH407_02545.
5) O-Succinyl-L-homoserine <=> L-Cystathionine. O-Succinyl-L-homoserine + L-Cysteine <=> L-Cystathionine + Succinate (R03260, EC 2.5.1.48). Catalysed by cystathionine gamma-synthase: LH407_09560.
6) From the product of step 3: L-Homoserine <=> O-Phospho-L-homoserine. Reaction R01771 (thrB), as in step 4 of reaction sequence 13.
7) O-Phospho-L-homoserine <=> L-Cystathionine. Reaction R13363. No gene is listed for this step.
8) L-Cystathionine <=> L-Homocysteine. Reaction R01286. No gene is listed for this step.
9) L-Homocysteine <=> L-Methionine. 5-Methyltetrahydropteroyltri-L-glutamate + L-Homocysteine <=> Tetrahydropteroyltri-L-glutamate + L-Methionine (R04405, EC 2.1.1.14). Catalysed by 5-methyltetrahydropteroyltriglutamate--homocysteine methyltransferase: metE (LH407_01620).

## Reaction sequence 37
1) Chorismate <=> Isochorismate (R01717, EC 5.4.4.2). Catalysed by isochorismate synthase: LH407_09125.
2) Isochorismate <=> 2-Succinyl-5-enolpyruvyl-6-hydroxy-3-cyclohexene-1-carboxylate. Isochorismate + 2-Oxoglutarate <=> 2-Succinyl-5-enolpyruvyl-6-hydroxy-3-cyclohexene-1-carboxylate + CO2 (R08165, EC 2.2.1.9). Catalysed by 2-succinyl-5-enolpyruvyl-6-hydroxy-3-cyclohexene-1-carboxylate synthase: menD (LH407_09115).

This pathway is Metabolic pathways - Antiquaquibacter oligotrophicus.
KEGG pathway aog01100
